Citrate cycle (TCA cycle) in Rickettsia japonica YH
Subsystem of KBase model GCF_000283595.1, a genome-scale metabolic model of Rickettsia japonica YH. It holds 11 reactions and 9 genes.
The model file names no subsystems; reactions are grouped by the subsystem or pathway that their identifiers have in BiGG, VMH, KEGG or MetaCyc, so a group may be only a fragment of its pathway.

1. (S)-malate:NAD+ oxidoreductase, EC 1.1.1.299, 1.1.1.37
   NAD + L-Malate <-> NADH + Oxaloacetate + H+  (cytosol)
   Genes: mdh [RJP_RS02770]

2. acetyl-CoA:oxaloacetate C-acetyltransferase (thioester-hydrolysing), EC 2.3.3.1, 2.3.3.16, 2.3.3.3
   H2O + Acetyl-CoA + Oxaloacetate -> CoA + H+ + Citrate  (cytosol)
   Genes: RJP_RS06660

3. citrate hydro-lyase (cis-aconitate-forming), EC 4.2.1.3, 4.2.1.4
   Citrate <-> H2O + cis-Aconitate  (cytosol)
   Genes: acnA [RJP_RS06290]

4. isocitrate hydro-lyase (cis-aconitate-forming), EC 4.2.1.3
   Isocitrate <-> H2O + cis-Aconitate  (cytosol)
   Genes: acnA [RJP_RS06290]

5. Succinate:CoA ligase (ADP-forming), EC 6.2.1.5
   ATP + CoA + Succinate <-> ADP + Phosphate + Succinyl-CoA  (cytosol)
   Genes: sucD [RJP_RS03155] and sucC [RJP_RS03160]

6. succinyl-CoA:enzyme N6-(dihydrolipoyl)lysine S-succinyltransferase, EC 2.3.1.61
   Succinyl-CoA + Dihydrolipoamide <-> CoA + S-Succinyldihydrolipoamide  (cytosol)
   Genes: odhB [RJP_RS01245]

7. 3-Carboxy-1-hydroxypropyl-ThPP:lipoamde, EC 1.2.4.2
   Lipoamide + 3-Carboxy-1-hydroxypropyl-ThPP <-> TPP + S-Succinyldihydrolipoamide  (cytosol)
   Genes: RJP_RS01250

8. 2-Oxoglutarate:Thiamin diphosphate 2-oxidoreductase(decarboxylating, EC 1.2.4.2
   2-Oxoglutarate + TPP + H+ -> CO2 + 3-Carboxy-1-hydroxypropyl-ThPP  (cytosol)
   Genes: RJP_RS01250

9. (S)-malate hydro-lyase (fumarate-forming), EC 4.2.1.2
   L-Malate <-> H2O + Fumarate  (cytosol)
   Genes: fumC [RJP_RS05265]

10. Isocitrate:NADP+ oxidoreductase (decarboxylating), EC 1.1.1.42
   NADP + Isocitrate <-> NADPH + H+ + Oxalosuccinate  (cytosol)
   Genes: RJP_RS01890

11. oxalosuccinate carboxy-lyase (2-oxoglutarate-forming), EC 1.1.1.42, 4.1.1.-
   H+ + Oxalosuccinate -> CO2 + 2-Oxoglutarate  (cytosol)
   Genes: RJP_RS01890